One subsystem of The Consensus Genome-Scale Metabolic Model of Yeast (hongzhonglu/digital_cell_course), a genome-scale metabolic model of Saccharomyces cerevisiae S288C: 8 reactions.

reaction | equation | compartment | EC | gene rule | PMID
1-phosphatidyl-1D-myo-inositol (1-16:0, 2-16:1) transport, ER membrane-nucleus | 1-phosphatidyl-1D-myo-inositol (1-16:0, 2-16:1) [endoplasmic reticulum membrane] ⇌ 1-phosphatidyl-1D-myo-inositol (1-16:0, 2-16:1) [nucleus] | several | - | - | -
1-phosphatidyl-1D-myo-inositol (1-16:1, 2-16:1) transport, ER membrane-nucleus | 1-phosphatidyl-1D-myo-inositol (1-16:1, 2-16:1) [endoplasmic reticulum membrane] ⇌ 1-phosphatidyl-1D-myo-inositol (1-16:1, 2-16:1) [nucleus] | several | - | - | -
1-phosphatidyl-1D-myo-inositol (1-18:0, 2-16:1) transport, ER membrane-nucleus | 1-phosphatidyl-1D-myo-inositol (1-18:0, 2-16:1) [endoplasmic reticulum membrane] ⇌ 1-phosphatidyl-1D-myo-inositol (1-18:0, 2-16:1) [nucleus] | several | - | - | -
1-phosphatidyl-1D-myo-inositol (1-18:1, 2-16:1) transport, ER membrane-nucleus | 1-phosphatidyl-1D-myo-inositol (1-18:1, 2-16:1) [endoplasmic reticulum membrane] ⇌ 1-phosphatidyl-1D-myo-inositol (1-18:1, 2-16:1) [nucleus] | several | - | - | -
1-phosphatidyl-1D-myo-inositol (1-16:0, 2-18:1) transport, ER membrane-nucleus | 1-phosphatidyl-1D-myo-inositol (1-16:0, 2-18:1) [endoplasmic reticulum membrane] ⇌ 1-phosphatidyl-1D-myo-inositol (1-16:0, 2-18:1) [nucleus] | several | - | - | -
1-phosphatidyl-1D-myo-inositol (1-16:1, 2-18:1) transport, ER membrane-nucleus | 1-phosphatidyl-1D-myo-inositol (1-16:1, 2-18:1) [endoplasmic reticulum membrane] ⇌ 1-phosphatidyl-1D-myo-inositol (1-16:1, 2-18:1) [nucleus] | several | - | - | -
1-phosphatidyl-1D-myo-inositol (1-18:0, 2-18:1) transport, ER membrane-nucleus | 1-phosphatidyl-1D-myo-inositol (1-18:0, 2-18:1) [endoplasmic reticulum membrane] ⇌ 1-phosphatidyl-1D-myo-inositol (1-18:0, 2-18:1) [nucleus] | several | - | - | -
1-phosphatidyl-1D-myo-inositol (1-18:1, 2-18:1) transport, ER membrane-nucleus | 1-phosphatidyl-1D-myo-inositol (1-18:1, 2-18:1) [endoplasmic reticulum membrane] ⇌ 1-phosphatidyl-1D-myo-inositol (1-18:1, 2-18:1) [nucleus] | several | - | - | -

Subsystem: Transport [erm, n]